AGORA2 Aeromonas veronii B565: Beta-alanine metabolism
Organism: Aeromonas veronii B565
5 reactions and 9 genes.

reaction | equation | compartment | EC | gene rule | PMID
3-Hydroxyisobutyryl-Coenzyme A Hydrolase | 3-hydroxypropanoyl-CoA(4-) + H2O => 3-hydroxypropionate + CoA + H+ | cytosol | 3.1.2.4 | g.3886.peg.1616 or g.3886.peg.1763 | -
Aminobutyraldehyde Dehydrogenase | 4-Aminobutanal + H2O + NAD+ => 4-Aminobutanoate + 2 H+ + NADH | cytosol | 1.2.1.-, 1.2.1.19, 1.2.1.3 | (g.3886.peg.2853 or g.3886.peg.3050) or g.3886.peg.233 or (g.3886.peg.480 or g.3886.peg.1296) | -
4-Aminobutyraldehyde:nad[c]+ oxidoreductase | 4-Aminobutanal + H2O + NADP+ <=> 4-Aminobutanoate + 2 H+ + NADPH | cytosol | 1.2.1.3 | g.3886.peg.2853 or g.3886.peg.3050 | -
Beta-Aminopropion Aldehyde:NAD+ Oxidoreductase | beta-Aminopropion aldehyde + H2O + NAD+ => beta-alanine + 2 H+ + NADH | cytosol | - | g.3886.peg.2853 or g.3886.peg.3050 | -
B-alanine-pyruvate aminotransferase | beta-alanine + Pyruvate <=> L-alanine + 3-oxopropanoate | cytosol | 2.6.1.18 | g.3886.peg.3171 or g.3886.peg.979 | -

Genes: g.3886.peg.1616, g.3886.peg.1763, g.3886.peg.2853, g.3886.peg.3050, g.3886.peg.233, g.3886.peg.480, g.3886.peg.1296, g.3886.peg.3171, g.3886.peg.979